A KEGG organism pathway
Organism: Streptomyces longhuiensis (Prokaryotes > Bacteria > Actinomycetota > Streptomyces) (part 2 of 10)
Genes are placed on KEGG's reference pathway by orthology. The organism may not use every step.

Reaction sequence 8
(9) meso-2,6-Diaminoheptanedioate <=> L-Lysine. meso-2,6-Diaminoheptanedioate <=> L-Lysine + CO2 (R00451, EC 4.1.1.20). Catalysed by diaminopimelate decarboxylase: lysA (LGI35_06500), lysA (LGI35_13080), lysA (LGI35_29380), lysA (LGI35_38520), LGI35_38770.

Reaction sequence 9
(1) Cob(II)yrinate a,c diamide <=> Adenosyl cobyrinate a,c diamide. 2 ATP + 2 Cob(II)yrinate a,c diamide + [Reduced NADPH---hemoprotein reductase] <=> 2 Triphosphate + 2 Adenosyl cobyrinate a,c diamide + [Oxidized NADPH---hemoprotein reductase] (R12184, EC 2.5.1.17). Catalysed by cob(I)alamin adenosyltransferase: LGI35_29520; cob(I)alamin adenosyltransferase: cobO (LGI35_12890).
(2) Adenosyl cobyrinate a,c diamide <=> Adenosyl cobyrinate hexaamide. Adenosyl cobyrinate a,c diamide + 4 L-Glutamine + 4 ATP + 4 H2O <=> Adenosyl cobyrinate hexaamide + 4 L-Glutamate + 4 Orthophosphate + 4 ADP (R05225, EC 6.3.5.10). Catalysed by adenosylcobyric acid synthase: LGI35_12875.
(3) Adenosyl cobyrinate hexaamide <=> Adenosyl cobinamide. ATP + Adenosyl cobyrinate hexaamide + (R)-1-Aminopropan-2-ol <=> ADP + Orthophosphate + Adenosyl cobinamide (R07302, EC 6.3.1.10). Catalysed by adenosylcobinamide-phosphate synthase: LGI35_12870.
(4) Adenosyl cobinamide <=> Adenosyl cobinamide phosphate. Adenosyl cobinamide + ATP <=> Adenosyl cobinamide phosphate + ADP (R05221, EC 2.7.1.156). Catalysed by adenosylcobinamide kinase / adenosylcobinamide-phosphate guanylyltransferase: LGI35_14760. Alternatively: Adenosyl cobinamide + GTP <=> Adenosyl cobinamide phosphate + GDP (R06558, EC 2.7.1.156). Catalysed by adenosylcobinamide kinase / adenosylcobinamide-phosphate guanylyltransferase: LGI35_14760.
  Alternative to steps 3-4: Adenosyl cobyrinate hexaamide <=> Adenosyl cobinamide phosphate. Adenosyl cobyrinate hexaamide + D-1-Aminopropan-2-ol O-phosphate + ATP <=> Adenosyl cobinamide phosphate + ADP + Orthophosphate (R06529, EC 6.3.1.10). Catalysed by adenosylcobinamide-phosphate synthase: LGI35_12870.
(5) Adenosyl cobinamide phosphate <=> Adenosine-GDP-cobinamide. Adenosyl cobinamide phosphate + GTP <=> Adenosine-GDP-cobinamide + Diphosphate (R05222, EC 2.7.7.62). Catalysed by adenosylcobinamide kinase / adenosylcobinamide-phosphate guanylyltransferase: LGI35_14760.
(6) New starting compound: Dimethylbenzimidazole <=> N1-(5-Phospho-alpha-D-ribosyl)-5,6-dimethylbenzimidazole. Nicotinate D-ribonucleotide + Dimethylbenzimidazole <=> Nicotinate + N1-(5-Phospho-alpha-D-ribosyl)-5,6-dimethylbenzimidazole + H+ (R04148, EC 2.4.2.21). Catalysed by nicotinate-nucleotide--dimethylbenzimidazole phosphoribosyltransferase: cobT (LGI35_10930), cobT (LGI35_14770).
(7) N1-(5-Phospho-alpha-D-ribosyl)-5,6-dimethylbenzimidazole <=> alpha-Ribazole. N1-(5-Phospho-alpha-D-ribosyl)-5,6-dimethylbenzimidazole + H2O <=> alpha-Ribazole + Orthophosphate (R04594, EC 3.1.3.73). Catalysed by ribonuclease H / adenosylcobalamin/alpha-ribazole phosphatase: LGI35_15410.
(8) Adenosine-GDP-cobinamide + alpha-Ribazole <=> Cobamide coenzyme. Cobamide coenzyme + GMP <=> Adenosine-GDP-cobinamide + alpha-Ribazole (R05223, EC 2.7.8.26). Catalysed by adenosylcobinamide-GDP ribazoletransferase: LGI35_14790.

Reaction sequence 10
(1) Oxaloacetate <=> Phosphoenolpyruvate. GTP + Oxaloacetate <=> GDP + Phosphoenolpyruvate + CO2 (R00431, EC 4.1.1.32). Catalysed by phosphoenolpyruvate carboxykinase (GTP): LGI35_27765. Alternatively: ITP + Oxaloacetate <=> IDP + Phosphoenolpyruvate + CO2 (R00726, EC 4.1.1.32). Catalysed by phosphoenolpyruvate carboxykinase (GTP): LGI35_27765.
(2) Phosphoenolpyruvate <=> 2-Phospho-D-glycerate. Reaction R00658 (eno), as in step 9 of reaction sequence 6.
(3) 2-Phospho-D-glycerate <=> 3-Phospho-D-glycerate. Reaction R01518 (LGI35_21745), as in step 8 of reaction sequence 6.
(4) 3-Phospho-D-glycerate <=> 3-Phospho-D-glyceroyl phosphate. Reaction R01512 (LGI35_13365), as in step 7 of reaction sequence 6.
(5) 3-Phospho-D-glyceroyl phosphate <=> D-Glyceraldehyde 3-phosphate. Reaction R01061 (gap, LGI35_37185), as in step 6 of reaction sequence 6.
(6) D-Glyceraldehyde 3-phosphate <=> Glycerone phosphate. Reaction R01015 (tpiA), as in step 5 of reaction sequence 6.
(7) Glycerone phosphate + D-Glyceraldehyde 3-phosphate <=> D-Fructose 1,6-bisphosphate. Reaction R01068 (LGI35_08500, fbaA), as in step 4 of reaction sequence 6.
(8) D-Fructose 1,6-bisphosphate <=> D-Fructose 6-phosphate. D-Fructose 1,6-bisphosphate + H2O <=> D-Fructose 6-phosphate + Orthophosphate (R00762, EC 3.1.3.11). Catalysed by fructose-1,6-bisphosphatase II: glpX (LGI35_28100).

Reaction sequence 11
(1) D-Glyceraldehyde 3-phosphate + Pyruvate <=> 1-Deoxy-D-xylulose 5-phosphate. Pyruvate + D-Glyceraldehyde 3-phosphate <=> 1-Deoxy-D-xylulose 5-phosphate + CO2 (R05636, EC 2.2.1.7). Catalysed by 1-deoxy-D-xylulose-5-phosphate synthase: dxs (LGI35_32820), dxs (LGI35_35530).
(2) 1-Deoxy-D-xylulose 5-phosphate <=> 2-C-Methyl-D-erythritol 4-phosphate. 2-C-Methyl-D-erythritol 4-phosphate + NADP+ <=> 1-Deoxy-D-xylulose 5-phosphate + NADPH + H+ (R05688, EC 1.1.1.267). Catalysed by 1-deoxy-D-xylulose-5-phosphate reductoisomerase: dxr (LGI35_31055).
(3) 2-C-Methyl-D-erythritol 4-phosphate <=> 4-(Cytidine 5'-diphospho)-2-C-methyl-D-erythritol. 2-C-Methyl-D-erythritol 4-phosphate + CTP <=> 4-(Cytidine 5'-diphospho)-2-C-methyl-D-erythritol + Diphosphate (R05633, EC 2.7.7.60). Catalysed by 2-C-methyl-D-erythritol 4-phosphate cytidylyltransferase: ispD (LGI35_21635).
(4) 4-(Cytidine 5'-diphospho)-2-C-methyl-D-erythritol <=> 2-Phospho-4-(cytidine 5'-diphospho)-2-C-methyl-D-erythritol. 4-(Cytidine 5'-diphospho)-2-C-methyl-D-erythritol + ATP <=> 2-Phospho-4-(cytidine 5'-diphospho)-2-C-methyl-D-erythritol + ADP (R05634, EC 2.7.1.148). Catalysed by 4-diphosphocytidyl-2-C-methyl-D-erythritol kinase: LGI35_20215.
(5) 2-Phospho-4-(cytidine 5'-diphospho)-2-C-methyl-D-erythritol <=> 2-C-Methyl-D-erythritol 2,4-cyclodiphosphate. 2-Phospho-4-(cytidine 5'-diphospho)-2-C-methyl-D-erythritol <=> 2-C-Methyl-D-erythritol 2,4-cyclodiphosphate + CMP (R05637, EC 4.6.1.12). Catalysed by 2-C-methyl-D-erythritol 2,4-cyclodiphosphate synthase: ispF (LGI35_21630).
(6) 2-C-Methyl-D-erythritol 2,4-cyclodiphosphate <=> 1-Hydroxy-2-methyl-2-butenyl 4-diphosphate. 2-C-Methyl-D-erythritol 2,4-cyclodiphosphate + 2 Reduced ferredoxin <=> 1-Hydroxy-2-methyl-2-butenyl 4-diphosphate + H2O + 2 Oxidized ferredoxin (R08689, EC 1.17.7.1). Catalysed by (E)-4-hydroxy-3-methylbut-2-enyl-diphosphate synthase: ispG (LGI35_31065), ispG (LGI35_35525). Alternatively: 1-Hydroxy-2-methyl-2-butenyl 4-diphosphate + H2O + Oxidized flavodoxin <=> 2-C-Methyl-D-erythritol 2,4-cyclodiphosphate + Reduced flavodoxin (R10859, EC 1.17.7.3). Catalysed by (E)-4-hydroxy-3-methylbut-2-enyl-diphosphate synthase: ispG.
(7) 1-Hydroxy-2-methyl-2-butenyl 4-diphosphate <=> Isopentenyl diphosphate. 1-Hydroxy-2-methyl-2-butenyl 4-diphosphate + 2 Reduced ferredoxin + 2 H+ <=> Isopentenyl diphosphate + 2 Oxidized ferredoxin + H2O (R05884, EC 1.17.7.4). Catalysed by 4-hydroxy-3-methylbut-2-en-1-yl diphosphate reductase: LGI35_28130.
(8) Isopentenyl diphosphate <=> Dimethylallyl diphosphate (R01123, EC 5.3.3.2). Catalysed by isopentenyl-diphosphate Delta-isomerase: idi (LGI35_35435).

Reaction sequence 12
(1) L-Glutamyl-tRNA(Glu) <=> (S)-4-Amino-5-oxopentanoate. L-Glutamyl-tRNA(Glu) + NADPH + H+ <=> (S)-4-Amino-5-oxopentanoate + tRNA(Glu) + NADP+ (R04109, EC 1.2.1.70). Catalysed by glutamyl-tRNA reductase: LGI35_25515.
(2) (S)-4-Amino-5-oxopentanoate <=> 5-Aminolevulinate. 5-Aminolevulinate <=> (S)-4-Amino-5-oxopentanoate (R02272, EC 5.4.3.8). Catalysed by glutamate-1-semialdehyde 2,1-aminomutase: LGI35_03065, hemL (LGI35_25650).
(3) 5-Aminolevulinate <=> Porphobilinogen. 2 5-Aminolevulinate <=> Porphobilinogen + 2 H2O (R00036, EC 4.2.1.24). Catalysed by porphobilinogen synthase: hemB (LGI35_00235), hemB (LGI35_25530).
(4) Porphobilinogen <=> Hydroxymethylbilane. 4 Porphobilinogen + H2O <=> Hydroxymethylbilane + 4 Ammonia (R00084, EC 2.5.1.61). Catalysed by hydroxymethylbilane synthase: hemC (LGI35_07295), hemC (LGI35_25520).
(5) Hydroxymethylbilane <=> Uroporphyrinogen III. Hydroxymethylbilane <=> Uroporphyrinogen III + H2O (R03165, EC 4.2.1.75). Catalysed by uroporphyrinogen-III synthase: LGI35_19170; uroporphyrinogen III methyltransferase / synthase: LGI35_25525.
(6) Uroporphyrinogen III <=> Coproporphyrinogen III. Uroporphyrinogen III <=> Coproporphyrinogen III + 4 CO2 (R03197, EC 4.1.1.37). Catalysed by uroporphyrinogen decarboxylase: hemE (LGI35_32895).
(7) Coproporphyrinogen III <=> Coproporphyrin III. Coproporphyrinogen III + 3 Oxygen <=> Coproporphyrin III + 3 Hydrogen peroxide (R04178, EC 1.3.3.15). Catalysed by protoporphyrinogen/coproporphyrinogen III oxidase: hemG (LGI35_32915).
(8) Coproporphyrin III <=> Fe-coproporphyrin III. Fe-coproporphyrin III + 2 H+ <=> Coproporphyrin III + Fe2+ (R11329, EC 4.99.1.9). Catalysed by protoporphyrin/coproporphyrin ferrochelatase: LGI35_32250.
(9) Fe-coproporphyrin III <=> Heme. Fe-coproporphyrin III + 2 Hydrogen peroxide <=> Heme + 2 CO2 + 4 H2O (R11522, EC 1.3.98.5). Catalysed by hydrogen peroxide-dependent heme synthase: LGI35_32920.

Reaction sequence 13
(1) ADP <=> dADP. dADP + Thioredoxin disulfide + H2O <=> Thioredoxin + ADP (R02017, EC 1.17.4.1). Catalysed by ribonucleoside-diphosphate reductase alpha chain: LGI35_28900, LGI35_31975; ribonucleoside-diphosphate reductase beta chain: LGI35_28895.
(2) dADP <=> dATP. ATP + dADP <=> ADP + dATP (R01137, EC 2.7.4.6). Catalysed by nucleoside-diphosphate kinase: ndk (LGI35_16990).
(3) New starting compound: GDP <=> dGDP. dGDP + Thioredoxin disulfide + H2O <=> GDP + Thioredoxin (R02019, EC 1.17.4.1). Catalysed by ribonucleoside-diphosphate reductase alpha chain: LGI35_28900, LGI35_31975; ribonucleoside-diphosphate reductase beta chain: LGI35_28895.
(4) dGDP <=> dGTP. ATP + dGDP <=> ADP + dGTP (R01857, EC 2.7.4.6). Catalysed by nucleoside-diphosphate kinase: ndk.
(5) New starting compound: CDP <=> dCDP. dCDP + Thioredoxin disulfide + H2O <=> Thioredoxin + CDP (R02024, EC 1.17.4.1). Catalysed by ribonucleoside-diphosphate reductase alpha chain: LGI35_28900, LGI35_31975; ribonucleoside-diphosphate reductase beta chain: LGI35_28895.
(6) dCDP <=> dCTP. ATP + dCDP <=> ADP + dCTP (R02326, EC 2.7.4.6). Catalysed by nucleoside-diphosphate kinase: ndk.
(7) New starting compound: UDP <=> dUDP. dUDP + Thioredoxin disulfide + H2O <=> Thioredoxin + UDP (R02018, EC 1.17.4.1). Catalysed by ribonucleoside-diphosphate reductase alpha chain: LGI35_28900, LGI35_31975; ribonucleoside-diphosphate reductase beta chain: LGI35_28895.
(8) dUDP <=> dUTP. ATP + dUDP <=> ADP + dUTP (R02331, EC 2.7.4.6). Catalysed by nucleoside-diphosphate kinase: ndk.

Reaction sequence 14
(1) L-Aspartate <=> Iminoaspartate. L-Aspartate + Oxygen <=> Iminoaspartate + Hydrogen peroxide (R00481, EC 1.4.3.16). Catalysed by L-aspartate oxidase: LGI35_25195. Alternatively: L-Aspartate + NAD+ <=> Iminoaspartate + NADH + H+ (R07410, EC 1.4.1.21). Catalysed by aspartate dehydrogenase: LGI35_11550. Alternatively: L-Aspartate + NADP+ <=> Iminoaspartate + NADPH + H+ (R07407, EC 1.4.1.21). Catalysed by aspartate dehydrogenase: LGI35_11550.
(2) Iminoaspartate <=> Quinolinate. Quinolinate + 2 H2O + Orthophosphate <=> Iminoaspartate + Glycerone phosphate (R04292, EC 2.5.1.72). Catalysed by quinolinate synthase: nadA (LGI35_14715).
(3) Quinolinate <=> Nicotinate D-ribonucleotide. Nicotinate D-ribonucleotide + Diphosphate + CO2 <=> Quinolinate + 5-Phospho-alpha-D-ribose 1-diphosphate (R03348, EC 2.4.2.19). Catalysed by nicotinate-nucleotide pyrophosphorylase (carboxylating): nadC (LGI35_02500), nadC (LGI35_25200), nadC (LGI35_36695).
(4) Nicotinate D-ribonucleotide <=> Deamino-NAD+. ATP + Nicotinate D-ribonucleotide <=> Diphosphate + Deamino-NAD+ (R03005, EC 2.7.7.18). Catalysed by nicotinate-nucleotide adenylyltransferase: nadD (LGI35_16865).
(5) Deamino-NAD+ <=> NAD+. ATP + Deamino-NAD+ + Ammonia <=> AMP + Diphosphate + NAD+ (R00189, EC 6.3.1.5). Catalysed by NAD+ synthase: nadE (LGI35_26195). Alternatively: ATP + Deamino-NAD+ + L-Glutamine + H2O <=> AMP + Diphosphate + NAD+ + L-Glutamate (R00257, EC 6.3.5.1). Catalysed by NAD+ synthase (glutamine-hydrolysing): LGI35_15180.

Reaction sequence 15
(1) L-Glutamyl-tRNA(Glu) <=> (S)-4-Amino-5-oxopentanoate. Reaction R04109 (LGI35_25515), as in step 1 of reaction sequence 12.
(2) (S)-4-Amino-5-oxopentanoate <=> 5-Aminolevulinate. Reaction R02272 (LGI35_03065, hemL), as in step 2 of reaction sequence 12.
(3) 5-Aminolevulinate <=> Porphobilinogen. Reaction R00036 (hemB), as in step 3 of reaction sequence 12.
(4) Porphobilinogen <=> Hydroxymethylbilane. Reaction R00084 (hemC), as in step 4 of reaction sequence 12.
(5) Hydroxymethylbilane <=> Uroporphyrinogen III. Reaction R03165 (LGI35_19170, LGI35_25525), as in step 5 of reaction sequence 12.
(6) Uroporphyrinogen III <=> Precorrin 2. 2 S-Adenosyl-L-methionine + Uroporphyrinogen III <=> 2 S-Adenosyl-L-homocysteine + Precorrin 2 (R03194, EC 2.1.1.107). Catalysed by uroporphyrin-III C-methyltransferase / precorrin-2 dehydrogenase / sirohydrochlorin ferrochelatase: cobA (LGI35_10925); uroporphyrinogen III methyltransferase / synthase: LGI35_25525.
(7) Precorrin 2 <=> Sirohydrochlorin. Precorrin 2 + NAD+ <=> Sirohydrochlorin + NADH + H+ (R03947, EC 1.3.1.76). Catalysed by uroporphyrin-III C-methyltransferase / precorrin-2 dehydrogenase / sirohydrochlorin ferrochelatase: cobA.
(8) Sirohydrochlorin <=> Siroheme. Siroheme + 2 H+ <=> Fe2+ + Sirohydrochlorin (R02864, EC 4.99.1.4). Catalysed by uroporphyrin-III C-methyltransferase / precorrin-2 dehydrogenase / sirohydrochlorin ferrochelatase: cobA.

Reaction sequence 16 (genes listed for only part of it)
(1) trans-Cinnamate <=> cis-3-(3-Carboxyethenyl)-3,5-cyclohexadiene-1,2-diol. trans-Cinnamate + Oxygen + NADH + H+ <=> cis-3-(3-Carboxyethenyl)-3,5-cyclohexadiene-1,2-diol + NAD+ (R06783, EC 1.14.12.19). Catalysed by 3-phenylpropionate/trans-cinnamate dioxygenase ferredoxin reductase component: LGI35_14450, LGI35_16330, LGI35_31645, LGI35_40725.
(2) cis-3-(3-Carboxyethenyl)-3,5-cyclohexadiene-1,2-diol <=> trans-2,3-Dihydroxycinnamate. Reaction R06785. No gene is listed for this step.
(3) From the substrate of step 1: trans-Cinnamate <=> trans-3-Hydroxycinnamate. Reaction R06781. No gene is listed for this step.
(4) trans-3-Hydroxycinnamate <=> trans-2,3-Dihydroxycinnamate. trans-3-Hydroxycinnamate + Oxygen + NADH + H+ <=> trans-2,3-Dihydroxycinnamate + H2O + NAD+ (R06787, EC 1.14.13.127). Catalysed by 3-(3-hydroxy-phenyl)propionate hydroxylase: LGI35_31565.
(5) trans-2,3-Dihydroxycinnamate <=> 2-Hydroxy-6-ketononatrienedioate. trans-2,3-Dihydroxycinnamate + Oxygen <=> 2-Hydroxy-6-ketononatrienedioate (R06788, EC 1.13.11.16). Catalysed by 2,3-dihydroxyphenylpropionate 1,2-dioxygenase: LGI35_42250.
(6) 2-Hydroxy-6-ketononatrienedioate <=> 2-Hydroxy-2,4-pentadienoate. 2-Hydroxy-6-ketononatrienedioate + H2O <=> 2-Hydroxy-2,4-pentadienoate + Fumarate (R06789, EC 3.7.1.14). Catalysed by 2-hydroxy-6-oxonona-2,4-dienedioate hydrolase: LGI35_42220, LGI35_42225.
(7) 2-Hydroxy-2,4-pentadienoate <=> 4-Hydroxy-2-oxopentanoate. 2-Hydroxy-2,4-pentadienoate + H2O <=> 4-Hydroxy-2-oxopentanoate (R02601, EC 4.2.1.80). Catalysed by 2-keto-4-pentenoate hydratase: LGI35_13885, LGI35_42270.
(8) 4-Hydroxy-2-oxopentanoate <=> Acetaldehyde. Acetaldehyde + Pyruvate <=> 4-Hydroxy-2-oxopentanoate (R00750, EC 4.1.3.39). Catalysed by 4-hydroxy 2-oxovalerate aldolase: dmpG (LGI35_13875), dmpG (LGI35_42280).
(9) Acetaldehyde <=> Acetyl-CoA. Acetaldehyde + CoA + NAD+ <=> Acetyl-CoA + NADH + H+ (R00228, EC 1.2.1.10). Catalysed by acetaldehyde dehydrogenase: LGI35_13880, LGI35_42275.

Reaction sequence 17
(1) D-Fructose 6-phosphate <=> D-Glucosamine 6-phosphate. L-Glutamine + D-Fructose 6-phosphate <=> L-Glutamate + D-Glucosamine 6-phosphate (R00768, EC 2.6.1.16). Catalysed by glutamine---fructose-6-phosphate transaminase (isomerizing): glmS (LGI35_17905), glmS (LGI35_26595), LGI35_28950.
(2) D-Glucosamine 6-phosphate <=> alpha-D-Glucosamine 1-phosphate. alpha-D-Glucosamine 1-phosphate <=> D-Glucosamine 6-phosphate (R02060, EC 5.4.2.10). Catalysed by phosphoglucosamine mutase: glmM (LGI35_26575).
(3) alpha-D-Glucosamine 1-phosphate <=> N-Acetyl-alpha-D-glucosamine 1-phosphate. Acetyl-CoA + alpha-D-Glucosamine 1-phosphate <=> CoA + N-Acetyl-alpha-D-glucosamine 1-phosphate (R05332, EC 2.3.1.157). Catalysed by bifunctional UDP-N-acetylglucosamine pyrophosphorylase / glucosamine-1-phosphate N-acetyltransferase: glmU (LGI35_20095).
(4) N-Acetyl-alpha-D-glucosamine 1-phosphate <=> UDP-N-acetyl-alpha-D-glucosamine. UTP + N-Acetyl-alpha-D-glucosamine 1-phosphate <=> Diphosphate + UDP-N-acetyl-alpha-D-glucosamine (R00416, EC 2.7.7.23). Catalysed by bifunctional UDP-N-acetylglucosamine pyrophosphorylase / glucosamine-1-phosphate N-acetyltransferase: glmU.
(5) UDP-N-acetyl-alpha-D-glucosamine <=> UDP-N-acetyl-3-(1-carboxyvinyl)-D-glucosamine. Phosphoenolpyruvate + UDP-N-acetyl-alpha-D-glucosamine <=> UDP-N-acetyl-3-(1-carboxyvinyl)-D-glucosamine + Orthophosphate (R00660, EC 2.5.1.7). Catalysed by UDP-N-acetylglucosamine 1-carboxyvinyltransferase: murA (LGI35_19135), LGI35_32745.
(6) UDP-N-acetyl-3-(1-carboxyvinyl)-D-glucosamine <=> UDP-N-acetylmuramate. UDP-N-acetylmuramate + NAD+ <=> UDP-N-acetyl-3-(1-carboxyvinyl)-D-glucosamine + NADH + H+ (R03191, EC 1.3.1.98). Catalysed by UDP-N-acetylmuramate dehydrogenase: LGI35_26260. Alternatively: UDP-N-acetylmuramate + NADP+ <=> UDP-N-acetyl-3-(1-carboxyvinyl)-D-glucosamine + NADPH + H+ (R03192, EC 1.3.1.98). Catalysed by UDP-N-acetylmuramate dehydrogenase: LGI35_26260.

Reaction sequence 18
(1) L-Aspartate <=> 4-Phospho-L-aspartate. Reaction R00480 (LGI35_24285), as in step 1 of reaction sequence 8.
(2) 4-Phospho-L-aspartate <=> L-Aspartate 4-semialdehyde. Reaction R02291 (LGI35_17185, LGI35_24290), as in step 2 of reaction sequence 8.
(3) L-Aspartate 4-semialdehyde <=> L-Homoserine. L-Homoserine + NAD+ <=> L-Aspartate 4-semialdehyde + NADH + H+ (R01773, EC 1.1.1.3). Catalysed by homoserine dehydrogenase: LGI35_29385. Alternatively: L-Homoserine + NADP+ <=> L-Aspartate 4-semialdehyde + NADPH + H+ (R01775, EC 1.1.1.3). Catalysed by homoserine dehydrogenase: LGI35_29385.
(4) L-Homoserine <=> O-Phospho-L-homoserine. ATP + L-Homoserine <=> ADP + O-Phospho-L-homoserine (R01771, EC 2.7.1.39). Catalysed by homoserine kinase: thrB (LGI35_29395).
(5) O-Phospho-L-homoserine <=> L-Threonine. O-Phospho-L-homoserine + H2O <=> L-Threonine + Orthophosphate (R01466, EC 4.2.3.1). Catalysed by threonine synthase: thrC (LGI35_21450), thrC (LGI35_29390).

Reaction sequence 19
(1) Xanthine <=> Urate. Xanthine + NAD+ + H2O <=> Urate + NADH + H+ (R02103, EC 1.17.1.4). Catalysed by xanthine dehydrogenase YagR molybdenum-binding subunit: LGI35_03205, LGI35_09030; xanthine dehydrogenase YagS FAD-binding subunit: LGI35_03200, LGI35_09035; xanthine dehydrogenase YagT iron-sulfur-binding subunit: LGI35_09040.
(2) Urate <=> 5-Hydroxyisourate. Urate + Oxygen + H2O <=> 5-Hydroxyisourate + Hydrogen peroxide (R02106, EC 1.7.3.3). Catalysed by urate oxidase: pucL (LGI35_33860).
(3) 5-Hydroxyisourate <=> 5-Hydroxy-2-oxo-4-ureido-2,5-dihydro-1H-imidazole-5-carboxylate. 5-Hydroxyisourate + H2O <=> 5-Hydroxy-2-oxo-4-ureido-2,5-dihydro-1H-imidazole-5-carboxylate (R06601, EC 3.5.2.17). Catalysed by 5-hydroxyisourate hydrolase: uraH (LGI35_33855).
(4) 5-Hydroxy-2-oxo-4-ureido-2,5-dihydro-1H-imidazole-5-carboxylate <=> (S)-Allantoin. 5-Hydroxy-2-oxo-4-ureido-2,5-dihydro-1H-imidazole-5-carboxylate <=> (S)-Allantoin + CO2 (R06604, EC 4.1.1.97). Catalysed by 2-oxo-4-hydroxy-4-carboxy-5-ureidoimidazoline decarboxylase: LGI35_27220, uraD (LGI35_33850).
(5) (S)-Allantoin <=> Allantoate. (S)-Allantoin + H2O <=> Allantoate (R02425, EC 3.5.2.5). Catalysed by allantoinase: allB (LGI35_34035).
(6) Allantoate <=> Urea. Allantoate + H2O <=> (S)-Ureidoglycolate + Urea (R02422, EC 3.5.3.4). Catalysed by allantoicase: alc (LGI35_17200), alc (LGI35_34040).

Reaction sequence 20
(1) UDP <=> dUDP. Reaction R02018 (LGI35_28900, LGI35_31975, LGI35_28895), as in step 7 of reaction sequence 13.
(2) dUDP <=> dUTP. Reaction R02331 (ndk), as in step 8 of reaction sequence 13.
(3) dUTP <=> dUMP. dUTP + H2O <=> dUMP + Diphosphate (R02100, EC 3.6.1.23). Catalysed by dUTP diphosphatase: dut (LGI35_32295).
(4) dUMP <=> dTMP. 5,10-Methylenetetrahydrofolate + dUMP + NADPH + H+ <=> Tetrahydrofolate + dTMP + NADP+ (R06613, EC 2.1.1.148). Catalysed by thymidylate synthase (FAD): thyX (LGI35_31365).
(5) dTMP <=> dTDP. ATP + dTMP <=> ADP + dTDP (R02094, EC 2.7.4.9). Catalysed by dTMP kinase: tmk (LGI35_24745).
(6) dTDP <=> dTTP. ATP + dTDP <=> ADP + dTTP (R02093, EC 2.7.4.6). Catalysed by nucleoside-diphosphate kinase: ndk.

Reaction sequence 21 (genes listed for only part of it)
(1) AMP <=> IMP. Reaction R00181. No gene is listed for this step.
(2) IMP <=> Inosine. IMP + H2O <=> Inosine + Orthophosphate (R01126, EC 3.1.3.5). Catalysed by 5'-nucleotidase: LGI35_22025; 5'-nucleotidase: LGI35_18610; 5'/3'-nucleotidase: LGI35_37125.
(3) From the substrate of step 1: AMP <=> Adenosine. AMP + H2O <=> Adenosine + Orthophosphate (R00183, EC 3.1.3.5). Catalysed by 5'-nucleotidase: LGI35_22025; 5'-nucleotidase: LGI35_18610; 5'/3'-nucleotidase: LGI35_37125.
(4) Adenosine <=> Inosine. Adenosine + H2O <=> Inosine + Ammonia (R01560, EC 3.5.4.4). Catalysed by adenosine deaminase: add (LGI35_07320), LGI35_26280, LGI35_27460; purine-nucleoside/S-methyl-5'-thioadenosine phosphorylase / adenosine deaminase: pgeF (LGI35_14310).
(5) Inosine <=> Hypoxanthine. Inosine + Orthophosphate <=> Hypoxanthine + alpha-D-Ribose 1-phosphate (R01863, EC 2.4.2.1). Catalysed by purine-nucleoside phosphorylase: LGI35_27535; purine-nucleoside/S-methyl-5'-thioadenosine phosphorylase / adenosine deaminase: pgeF.
(6) Hypoxanthine <=> Xanthine. Hypoxanthine + NAD+ + H2O <=> Xanthine + NADH + H+ (R01768, EC 1.17.1.4). Catalysed by xanthine dehydrogenase YagR molybdenum-binding subunit: LGI35_03205, LGI35_09030; xanthine dehydrogenase YagS FAD-binding subunit: LGI35_03200, LGI35_09035; xanthine dehydrogenase YagT iron-sulfur-binding subunit: LGI35_09040.
(7) Xanthine <=> Urate. Reaction R02103 (LGI35_03205, LGI35_09030, LGI35_03200, LGI35_09035, LGI35_09040), as in step 1 of reaction sequence 19.

Reaction sequence 22
(1) Chorismate <=> 3-[(1-Carboxyvinyl)oxy]benzoate. Chorismate <=> 3-[(1-Carboxyvinyl)oxy]benzoate + H2O (R10666, EC 4.2.1.151). Catalysed by chorismate dehydratase: LGI35_25800.
(2) 3-[(1-Carboxyvinyl)oxy]benzoate <=> 6-Amino-6-deoxyfutalosine. S-Adenosyl-L-methionine + 3-[(1-Carboxyvinyl)oxy]benzoate + H2O <=> 6-Amino-6-deoxyfutalosine + L-Methionine + HCO3- (R10667, EC 2.5.1.120). Catalysed by aminodeoxyfutalosine synthase: mqnE (LGI35_25725).
(3) 6-Amino-6-deoxyfutalosine <=> Futalosine. 6-Amino-6-deoxyfutalosine + H2O <=> Futalosine + Ammonia (R10695, EC 3.5.4.40). Catalysed by aminodeoxyfutalosine deaminase: LGI35_30965.
(4) Futalosine <=> Dehypoxanthine futalosine. Futalosine + H2O <=> Dehypoxanthine futalosine + Hypoxanthine (R08587, EC 3.2.2.26). Catalysed by futalosine hydrolase: LGI35_21270.
(5) Dehypoxanthine futalosine <=> Cyclic dehypoxanthine futalosine. Dehypoxanthine futalosine + S-Adenosyl-L-methionine <=> Cyclic dehypoxanthine futalosine + 5'-Deoxyadenosine + L-Methionine (R08588, EC 1.21.98.1). Catalysed by cyclic dehypoxanthinyl futalosine synthase: mqnC (LGI35_25820).
(6) Cyclic dehypoxanthine futalosine <=> 1,4-Dihydroxy-6-naphthoate. Cyclic dehypoxanthine futalosine <=> 1,4-Dihydroxy-6-naphthoate + Glycerone (R08589, EC 4.1.99.29). Catalysed by 5,8-dihydroxy-2-naphthoate synthase: LGI35_21275.

Reaction sequence 23
(1) Ammonia <=> L-Glutamine. ATP + L-Glutamate + Ammonia <=> ADP + Orthophosphate + L-Glutamine (R00253, EC 6.3.1.2). Catalysed by glutamine synthetase: LGI35_11220, glnA (LGI35_14905), LGI35_14955, LGI35_15130, LGI35_40715.
(2) L-Glutamine <=> Carbamoyl phosphate. 2 ATP + L-Glutamine + HCO3- + H2O <=> 2 ADP + Orthophosphate + L-Glutamate + Carbamoyl phosphate (R00575, EC 6.3.5.5). Catalysed by carbamoyl-phosphate synthase large subunit: carB (LGI35_10555); carbamoyl-phosphate synthase small subunit: carA (LGI35_10560).
(3) Carbamoyl phosphate <=> L-Citrulline. Carbamoyl phosphate + L-Ornithine <=> Orthophosphate + L-Citrulline (R01398, EC 2.1.3.3). Catalysed by ornithine carbamoyltransferase: argF (LGI35_32685).
(4) L-Citrulline <=> N-(L-Arginino)succinate. ATP + L-Citrulline + L-Aspartate <=> AMP + Diphosphate + N-(L-Arginino)succinate (R01954, EC 6.3.4.5). Catalysed by argininosuccinate synthase: argG (LGI35_37535).
(5) N-(L-Arginino)succinate <=> L-Arginine. N-(L-Arginino)succinate <=> Fumarate + L-Arginine (R01086, EC 4.3.2.1). Catalysed by argininosuccinate lyase: argH (LGI35_11030).
(6) L-Arginine <=> CO2 + Ammonia. L-Arginine + 2 H2O <=> L-Ornithine + CO2 + 2 Ammonia (R13308, EC 3.5.3.27). Catalysed by arginine dihydrolase: LGI35_15310, LGI35_39605.

Reaction sequence 24
(1) L-Glutamate <=> N-Acetyl-L-glutamate. Acetyl-CoA + L-Glutamate <=> CoA + N-Acetyl-L-glutamate (R00259, EC 2.3.1.1). Catalysed by amino-acid N-acetyltransferase: LGI35_25230; glutamate N-acetyltransferase / amino-acid N-acetyltransferase: argJ (LGI35_11065); N-acetylglutamate synthase: LGI35_28375.
(2) N-Acetyl-L-glutamate <=> N-Acetyl-L-glutamate 5-phosphate. ATP + N-Acetyl-L-glutamate <=> ADP + N-Acetyl-L-glutamate 5-phosphate (R02649, EC 2.7.2.8). Catalysed by acetylglutamate kinase: argB (LGI35_11060).
(3) N-Acetyl-L-glutamate 5-phosphate <=> N-Acetyl-L-glutamate 5-semialdehyde. N-Acetyl-L-glutamate 5-semialdehyde + Orthophosphate + NADP+ <=> N-Acetyl-L-glutamate 5-phosphate + NADPH + H+ (R03443, EC 1.2.1.38). Catalysed by N-acetyl-gamma-glutamyl-phosphate reductase: argC (LGI35_11070).
(4) N-Acetyl-L-glutamate 5-semialdehyde <=> N-Acetylornithine. N-Acetylornithine + 2-Oxoglutarate <=> N-Acetyl-L-glutamate 5-semialdehyde + L-Glutamate (R02283, EC 2.6.1.11). Catalysed by acetylornithine/N-succinyldiaminopimelate aminotransferase: LGI35_11055.
(5) N-Acetylornithine <=> L-Ornithine. N-Acetylornithine + L-Glutamate <=> L-Ornithine + N-Acetyl-L-glutamate (R02282, EC 2.3.1.35). Catalysed by glutamate N-acetyltransferase / amino-acid N-acetyltransferase: argJ.

Reaction sequence 25
(1) IMP <=> Xanthosine 5'-phosphate. IMP + NAD+ + H2O <=> Xanthosine 5'-phosphate + NADH + H+ (R01130, EC 1.1.1.205). Catalysed by IMP dehydrogenase: guaB (LGI35_26745), LGI35_26750.
(2) Xanthosine 5'-phosphate <=> GMP. ATP + Xanthosine 5'-phosphate + Ammonia <=> AMP + Diphosphate + GMP (R01230, EC 6.3.5.2). Catalysed by GMP synthase (glutamine-hydrolysing): guaA (LGI35_26820). Alternatively: ATP + Xanthosine 5'-phosphate + L-Glutamine + H2O <=> AMP + Diphosphate + GMP + L-Glutamate (R01231, EC 6.3.5.2). Catalysed by GMP synthase (glutamine-hydrolysing): guaA.
(3) GMP <=> GDP. ATP + GMP <=> ADP + GDP (R00332, EC 2.7.4.8). Catalysed by guanylate kinase: gmk (LGI35_10535), LGI35_45740.
(4) GDP <=> GTP. ATP + GDP <=> ADP + GTP (R00330, EC 2.7.4.6). Catalysed by nucleoside-diphosphate kinase: ndk.

Reaction sequence 26
(1) UMP <=> UDP. ATP + UMP <=> ADP + UDP (R00158, EC 2.7.4.22). Catalysed by uridylate kinase: pyrH (LGI35_30850).
(2) UDP <=> UTP. ATP + UDP <=> ADP + UTP (R00156, EC 2.7.4.6). Catalysed by nucleoside-diphosphate kinase: ndk.
(3) UTP <=> CTP. ATP + UTP + Ammonia <=> ADP + Orthophosphate + CTP (R00571, EC 6.3.4.2). Catalysed by CTP synthase: LGI35_12420. Alternatively: ATP + UTP + L-Glutamine + H2O <=> ADP + Orthophosphate + CTP + L-Glutamate (R00573, EC 6.3.4.2). Catalysed by CTP synthase: LGI35_12420.
(4) CTP <=> CDP. ATP + CDP <=> ADP + CTP (R00570, EC 2.7.4.6). Catalysed by nucleoside-diphosphate kinase: ndk.

Reaction sequence 27
(1) L-Aspartate <=> 4-Phospho-L-aspartate. Reaction R00480 (LGI35_24285), as in step 1 of reaction sequence 8.
(2) 4-Phospho-L-aspartate <=> L-Aspartate 4-semialdehyde. Reaction R02291 (LGI35_17185, LGI35_24290), as in step 2 of reaction sequence 8.
(3) L-Aspartate 4-semialdehyde <=> L-2,4-Diaminobutanoate. L-Glutamate + L-Aspartate 4-semialdehyde <=> 2-Oxoglutarate + L-2,4-Diaminobutanoate (R06977, EC 2.6.1.76). Catalysed by diaminobutyrate-2-oxoglutarate transaminase: ectB (LGI35_12955), LGI35_31940.
(4) L-2,4-Diaminobutanoate <=> N(gamma)-Acetyldiaminobutyrate. L-2,4-Diaminobutanoate + Acetyl-CoA <=> N(gamma)-Acetyldiaminobutyrate + CoA (R06978, EC 2.3.1.178). Catalysed by L-2,4-diaminobutyric acid acetyltransferase: ectA (LGI35_12950).
(5) N(gamma)-Acetyldiaminobutyrate <=> Ectoine. N(gamma)-Acetyldiaminobutyrate <=> H2O + Ectoine (R06979, EC 4.2.1.108). Catalysed by L-ectoine synthase: LGI35_12960.

Name of this pathway: Metabolic pathways - Streptomyces longhuiensis
KEGG pathway slon01100
